Pathway: Biotin metabolism - Salmonella enterica subsp. enterica serovar Typhi Ty21a
KEGG pathway sent00780
Organism: Salmonella enterica subsp. enterica serovar Typhi Ty21a (Prokaryotes > Bacteria > Enterobacteria > Salmonella)
The steps and any description are KEGG's general ones. This genome's genes are matched to them by orthology.
Class: Metabolism > Metabolism of cofactors and vitamins

[Pimeloyl-ACP biosynthesis, BioC-BioH pathway, malonyl-ACP => pimeloyl-ACP (module M00572, complete in this genome)]
1) Malonyl-[acyl-carrier protein] => Malonyl-[acp] methyl ester. S-Adenosyl-L-methionine + Malonyl-[acyl-carrier protein] <=> S-Adenosyl-L-homocysteine + Malonyl-[acp] methyl ester (R09543, EC 2.1.1.197). Catalysed by malonyl-CoA O-methyltransferase: TY21A_10630.
2) Malonyl-[acp] methyl ester => 3-Ketoglutaryl-[acp] methyl ester. Malonyl-[acp] methyl ester + Malonyl-[acyl-carrier protein] <=> 3-Ketoglutaryl-[acp] methyl ester + CO2 + Acyl-carrier protein (R10115, EC 2.3.1.179, 2.3.1.41). Catalysed by 3-oxoacyl-[acyl-carrier-protein] synthase I: TY21A_02475; 3-oxoacyl-[acyl-carrier-protein] synthase II: TY21A_08760.
3) 3-Ketoglutaryl-[acp] methyl ester => 3-Hydroxyglutaryl-[acp] methyl ester. 3-Ketoglutaryl-[acp] methyl ester + NADPH + H+ <=> 3-Hydroxyglutaryl-[acp] methyl ester + NADP+ (R10116, EC 1.1.1.100). Catalysed by 3-oxoacyl-[acyl-carrier protein] reductase: fabG (TY21A_08770).
4) 3-Hydroxyglutaryl-[acp] methyl ester => Enoylglutaryl-[acp] methyl ester. 3-Hydroxyglutaryl-[acp] methyl ester <=> Enoylglutaryl-[acp] methyl ester + H2O (R10117, EC 4.2.1.59). Catalysed by 3-hydroxyacyl-[acyl-carrier-protein] dehydratase: fabZ (TY21A_01170).
5) Enoylglutaryl-[acp] methyl ester => Glutaryl-[acp] methyl ester. Enoylglutaryl-[acp] methyl ester + NADPH + H+ <=> Glutaryl-[acp] methyl ester + NADP+ (R10118, EC 1.3.1.10). Catalysed by enoyl-[acyl-carrier protein] reductase I: TY21A_08175.
6) Glutaryl-[acp] methyl ester => 3-Ketopimeloyl-[acp] methyl ester. Glutaryl-[acp] methyl ester + Malonyl-[acyl-carrier protein] <=> 3-Ketopimeloyl-[acp] methyl ester + CO2 + Acyl-carrier protein (R10119, EC 2.3.1.179, 2.3.1.41). Catalysed by 3-oxoacyl-[acyl-carrier-protein] synthase I: TY21A_02475; 3-oxoacyl-[acyl-carrier-protein] synthase II: TY21A_08760.
7) 3-Ketopimeloyl-[acp] methyl ester => 3-Hydroxypimeloyl-[acp] methyl ester. 3-Ketopimeloyl-[acp] methyl ester + NADPH + H+ <=> 3-Hydroxypimeloyl-[acp] methyl ester + NADP+ (R10120, EC 1.1.1.100). Catalysed by 3-oxoacyl-[acyl-carrier protein] reductase: fabG.
8) 3-Hydroxypimeloyl-[acp] methyl ester => Enoylpimeloyl-[acp] methyl ester. 3-Hydroxypimeloyl-[acp] methyl ester <=> Enoylpimeloyl-[acp] methyl ester + H2O (R10121, EC 4.2.1.59). Catalysed by 3-hydroxyacyl-[acyl-carrier-protein] dehydratase: fabZ.
9) Enoylpimeloyl-[acp] methyl ester => Pimeloyl-[acyl-carrier protein] methyl ester. Enoylpimeloyl-[acp] methyl ester + NADPH + H+ <=> Pimeloyl-[acyl-carrier protein] methyl ester + NADP+ (R10122, EC 1.3.1.10). Catalysed by enoyl-[acyl-carrier protein] reductase I: TY21A_08175.
10) Pimeloyl-[acyl-carrier protein] methyl ester => Pimeloyl-[acyl-carrier protein]. Pimeloyl-[acyl-carrier protein] methyl ester + H2O <=> Pimeloyl-[acyl-carrier protein] + Methanol (R09725, EC 3.1.1.85). Catalysed by pimeloyl-[acyl-carrier protein] methyl ester esterase: TY21A_20330.

[Biotin biosynthesis, pimeloyl-ACP/CoA => biotin (module M00123, complete in this genome)]
1) Pimeloyl-[acyl-carrier protein] => 8-Amino-7-oxononanoate. Pimeloyl-[acyl-carrier protein] + L-Alanine <=> 8-Amino-7-oxononanoate + Acyl-carrier protein + CO2 (R10124, EC 2.3.1.47). Catalysed by 8-amino-7-oxononanoate synthase: TY21A_10635.
2) New starting compound: Pimeloyl-CoA => 8-Amino-7-oxononanoate. Pimeloyl-CoA + L-Alanine <=> 8-Amino-7-oxononanoate + CoA + CO2 (R03210, EC 2.3.1.47). Catalysed by 8-amino-7-oxononanoate synthase: TY21A_10635.
3) 8-Amino-7-oxononanoate => 7,8-Diaminononanoate. S-Adenosyl-L-methionine + 8-Amino-7-oxononanoate <=> S-Adenosyl-4-methylthio-2-oxobutanoate + 7,8-Diaminononanoate (R03231, EC 2.6.1.62). Catalysed by adenosylmethionine---8-amino-7-oxononanoate aminotransferase: TY21A_10645.
4) 7,8-Diaminononanoate => Dethiobiotin. ATP + 7,8-Diaminononanoate + CO2 <=> ADP + Orthophosphate + Dethiobiotin (R03182, EC 6.3.3.3). Catalysed by dethiobiotin synthetase: bioD (TY21A_10625), TY21A_07135.
5) Dethiobiotin => Biotin. Dethiobiotin + Sulfur donor + 2 S-Adenosyl-L-methionine + 2 e- + 2 H+ <=> Biotin + 2 L-Methionine + 2 5'-Deoxyadenosine (R01078, EC 2.8.1.6). Catalysed by biotin synthase: TY21A_10640.

[Further reactions]
* 8-Amino-7-(carboxyamino)nonanoate => Dethiobiotin. 8-Amino-7-(carboxyamino)nonanoate + ATP <=> Dethiobiotin + ADP + Orthophosphate (R12934, EC 6.3.3.3). Catalysed by dethiobiotin synthetase: bioD, TY21A_07135.
* Biotin => Biotinyl-5'-AMP. ATP + Biotin <=> Diphosphate + Biotinyl-5'-AMP (R01074, EC 6.3.4.15). Catalysed by BirA family transcriptional regulator, biotin operon repressor / biotin---[acetyl-CoA-carboxylase] ligase: TY21A_17625.
* Biotinyl-5'-AMP => Holo-[carboxylase]. Biotinyl-5'-AMP + Apo-[carboxylase] <=> AMP + Holo-[carboxylase] (R05145, EC 6.3.4.15). Catalysed by BirA family transcriptional regulator, biotin operon repressor / biotin---[acetyl-CoA-carboxylase] ligase: TY21A_17625.
* Biotin sulfoxide => Biotin. Biotin sulfoxide + NADPH + H+ <=> Biotin + NADP+ + H2O (R10127, EC 1.-.-.-). Catalysed by biotin/methionine sulfoxide reductase: TY21A_19695.

[Modules complete in this genome]
* Biotin biosynthesis, pimeloyl-ACP/CoA => biotin (M00123)
* Pimeloyl-ACP biosynthesis, BioC-BioH pathway, malonyl-ACP => pimeloyl-ACP (M00572)
